One subsystem of P1_B11 (Mvgnu/glyclact), a genome-scale metabolic model of an organism or community that the file does not name: 11 reactions and 17 genes.
The model file names no subsystems; reactions are grouped by the subsystem or pathway that their identifiers have in BiGG, VMH, KEGG or MetaCyc, so a group may be only a fragment of its pathway.

1. Aconitase (half-reaction B, Isocitrate hydro-lyase), EC 4.2.1.3
   Cis-Aconitate + H2O <=> Isocitrate  (cytosol)

2. Aconitate hydratase, EC 4.2.1.3
   Citrate <=> Isocitrate  (cytosol)
   Genes: MHIAMECG_03635

3. Isocitrate dehydrogenase (NADP), EC 1.1.1.42
   Isocitrate + NADP+ <=> 2-Oxoglutarate + CO2 + NADPH  (cytosol)
   Genes: MHIAMECG_00478

4. 2-Oxogluterate dehydrogenase, EC 1.2.1.52, 1.2.4.2, 1.8.1.4, 2.3.1.61
   2-Oxoglutarate + CoA + NAD+ => CO2 + NADH + Succinyl-CoA  (cytosol)
   Genes: MHIAMECG_03803 or (MHIAMECG_02310 and MHIAMECG_03906 and MHIAMECG_03907)

5. Succinyl-CoA synthetase (ADP-forming), EC 6.2.1.5
   ATP + CoA + Succinate <=> ADP + Phosphate + Succinyl-CoA  (cytosol)
   Genes: MHIAMECG_02623 and MHIAMECG_02624

6. MNXR84838
   2-Oxoglutarate + CoA + 2 Oxidized ferredoxin => CO2 + 2 Reduced ferredoxin + H+ + Succinyl-CoA  (cytosol)

7. 2 oxoglutarate decarboxylase, EC 4.1.1.71
   2-Oxoglutarate + H+ => CO2 + Succinic semialdehyde  (cytosol)
   Genes: MHIAMECG_03863

8. Fumarase, EC 4.2.1.2
   Fumarate + H2O <=> L-Malate  (cytosol)
   Genes: MHIAMECG_01117

9. Malate dehydrogenase, EC 1.1.1.299, 1.1.1.37
   L-Malate + NAD+ <=> H+ + NADH + Oxaloacetate  (cytosol)
   Genes: MHIAMECG_00477

10. Citrate synthase, EC 2.3.3.1, 2.3.3.16, 2.3.3.3
   Acetyl-CoA + H2O + Oxaloacetate => Citrate + CoA + H+  (cytosol)
   Genes: MHIAMECG_00479 or MHIAMECG_01453

11. Succinate dehydrogenase, EC 1.3.5.1
   FADH2 + Fumarate => FAD + Succinate  (cytosol)
   Genes: MHIAMECG_01290 or (MHIAMECG_00409 and MHIAMECG_00410 and MHIAMECG_00411)

Subsystem: Citric Acid Cycle